One subsystem of SRR9222331.asm1 (Gibbons-Lab/2021_microbiome_course_data), a genome-scale metabolic model of an organism or community that the file does not name: 7 reactions and 8 genes.
The model file names no subsystems; reactions are grouped by the subsystem or pathway that their identifiers have in BiGG, VMH, KEGG or MetaCyc, so a group may be only a fragment of its pathway.

reaction | equation | compartment | EC | gene rule | PMID
Galactose-6-phosphate isomerase | D-Galactose 6-phosphate ⇌ D-Tagatose 6-phosphate | cytosol | - | k79_1_63 | -
CT6PT | CTP + D-Tagatose 6-phosphate → CDP + H+ + D-Tagatose 1,6-biphosphate | cytosol | - | k79_74_84 | -
IT6PT | ITP + D-Tagatose 6-phosphate → H+ + IDP + D-Tagatose 1,6-biphosphate | cytosol | - | k79_121_31 or k79_1_41 | -
UT6PT | D-Tagatose 6-phosphate + UTP → H+ + D-Tagatose 1,6-biphosphate + UDP | cytosol | - | k79_74_84 | -
Aldose 1-epimerase (galactose) | Beta D-Galactose → D-Galactose | cytosol | 5.1.3.3 | k79_117_8 or k79_40_52 | -
Galactose 1 phosphate uridylyltransferase | Alpha-D-Galactose 1-phosphate + H+ + UTP ⇌ Diphosphate + UDPgalactose | cytosol | 2.7.7.10, 2.7.7.64 | k79_40_49 | -
Raffinose galactohydrolase | H2O + Raffinose → D-Galactose + Sucrose | cytosol | 3.2.1.22 | k79_70_65 | -

Genes: k79_74_84, k79_1_63, k79_117_8, k79_40_52, k79_40_49, k79_121_31, k79_1_41, k79_70_65

Subsystem: Galactose metabolism